Inositol phosphate metabolism - Brucella abortus BDW
KEGG pathway babb00562
Organism: Brucella abortus BDW (Prokaryotes > Bacteria > Alphaproteobacteria > Brucella)
Genes are placed on KEGG's reference pathway by orthology. The organism may not use every step.
Class: Metabolism > Carbohydrate metabolism

## Reactions
- 1D-myo-Inositol 3-phosphate => myo-Inositol. 1D-myo-Inositol 3-phosphate + H2O <=> myo-Inositol + Orthophosphate (R01187, EC 3.1.3.25). Catalysed by myo-inositol-1(or 4)-monophosphatase: DK48_2190, DK48_2490, suhB (DK48_445).
- Inositol 1-phosphate => myo-Inositol. Inositol 1-phosphate + H2O <=> myo-Inositol + Orthophosphate (R01185, EC 3.1.3.25). Catalysed by myo-inositol-1(or 4)-monophosphatase: DK48_2190, DK48_2490, suhB.
- myo-Inositol <=> 2,4,6/3,5-Pentahydroxycyclohexanone. myo-Inositol + NAD+ <=> 2,4,6/3,5-Pentahydroxycyclohexanone + NADH + H+ (R01183, EC 1.1.1.18). Catalysed by myo-inositol 2-dehydrogenase / D-chiro-inositol 1-dehydrogenase: idhA (DK48_2184).
- 2,4,6/3,5-Pentahydroxycyclohexanone <=> 3D-3,5/4-Trihydroxycyclohexane-1,2-dione. 2,4,6/3,5-Pentahydroxycyclohexanone <=> 3D-3,5/4-Trihydroxycyclohexane-1,2-dione + H2O (R02782, EC 4.2.1.44). Catalysed by inosose dehydratase: DK48_2188.
- 3D-3,5/4-Trihydroxycyclohexane-1,2-dione => 5-Deoxy-D-glucuronate. 3D-3,5/4-Trihydroxycyclohexane-1,2-dione + H2O <=> 5-Deoxy-D-glucuronate (R08603, EC 3.7.1.22). Catalysed by 3D-(3,5/4)-trihydroxycyclohexane-1,2-dione acylhydrolase (decyclizing): DK48_2187.
- 5-Deoxy-D-glucuronate <=> 2-Deoxy-5-keto-D-gluconic acid (R08503, EC 5.3.1.30). Catalysed by 5-deoxy-glucuronate isomerase: DK48_2189.
- 2-Deoxy-5-keto-D-gluconic acid => 2-Deoxy-5-keto-D-gluconic acid 6-phosphate. 2-Deoxy-5-keto-D-gluconic acid + ATP <=> 2-Deoxy-5-keto-D-gluconic acid 6-phosphate + ADP (R05661, EC 2.7.1.92). Catalysed by 5-dehydro-2-deoxygluconokinase: DK48_2186.
- 3-Oxopropanoate => Acetyl-CoA. 3-Oxopropanoate + CoA + NAD+ <=> Acetyl-CoA + CO2 + NADH + H+ (R00705, EC 1.2.1.18, 1.2.1.27). Catalysed by malonate-semialdehyde dehydrogenase (acetylating) / methylmalonate-semialdehyde dehydrogenase: mmsA (DK48_341).
- 3-Oxopropanoate => Acetyl-CoA. 3-Oxopropanoate + CoA + NADP+ <=> Acetyl-CoA + CO2 + NADPH + H+ (R00706, EC 1.2.1.18). Catalysed by malonate-semialdehyde dehydrogenase (acetylating) / methylmalonate-semialdehyde dehydrogenase: mmsA.
- Glycerone phosphate => D-Glyceraldehyde 3-phosphate. D-Glyceraldehyde 3-phosphate <=> Glycerone phosphate (R01015, EC 5.3.1.1). Catalysed by triosephosphate isomerase (TIM): tpiA (DK48_976).
- myo-Inositol 4-phosphate => myo-Inositol. myo-Inositol 4-phosphate + H2O <=> myo-Inositol + Orthophosphate (R01186, EC 3.1.3.25). Catalysed by myo-inositol-1(or 4)-monophosphatase: DK48_2190, DK48_2490, suhB.
- 1D-chiro-Inositol <=> 1-Keto-D-chiro-inositol. 1D-chiro-Inositol + NAD+ <=> 1-Keto-D-chiro-inositol + NADH + H+ (R09951, EC 1.1.1.369). Catalysed by myo-inositol 2-dehydrogenase / D-chiro-inositol 1-dehydrogenase: idhA.
